Cardiolipin Biosynthesis CL(i-14:0/i-16:0/i-19:0/20:0) (SMP0570377)

Organism: Bos taurus
Category: Metabolite Pathway / Metabolic
Propagated by homology from SMP0447977

Summary
Cardiolipin (CL) is an important component of the inner mitochondrial membrane where it constitutes about 20% of the total lipid composition. It is essential for the optimal function of numerous enzymes that are involved in mitochondrial energy metabolism (Wikipedia). Cardiolipin biosynthesis occurs mainly in the mitochondria, but there also exists an alternative synthesis route for CDP-diacylglycerol that takes place in the endoplasmic reticulum. This second route may supplement this pathway. All membrane-localized enzymes are coloured dark green in the image. First, dihydroxyacetone phosphate (or glycerone phosphate) from glycolysis is used by the cytosolic enzyme glycerol-3-phosphate dehydrogenase [NAD(+)] to synthesize sn-glycerol 3-phosphate. Second, the mitochondrial outer membrane enzyme glycerol-3-phosphate acyltransferase esterifies an acyl-group to the sn-1 position of sn-glycerol 3-phosphate to form 1-acyl-sn-glycerol 3-phosphate (lysophosphatidic acid or LPA). Third, the enzyme 1-acyl-sn-glycerol-3-phosphate acyltransferase converts LPA into phosphatidic acid (PA or 1,2-diacyl-sn-glycerol 3-phosphate) by esterifying an acyl-group to the sn-2 position of the glycerol backbone. PA is then transferred to the inner mitochondrial membrane to continue cardiolipin synthesis. Fourth, magnesium-dependent phosphatidate cytidylyltransferase catalyzes the conversion of PA into CDP-diacylglycerol. Fifth, CDP-diacylglycerol--glycerol-3-phosphate 3-phosphatidyltransferase synthesizes phosphatidylglycerophosphate (PGP). Sixth, phosphatidylglycerophosphatase and protein-tyrosine phosphatase dephosphorylates PGP to form phosphatidylglycerol (PG). Last, cardiolipin synthase catalyzes the synthesis of cardiolipin by transferring a phosphatidyl group from a second CDP-diacylglycerol to PG. It requires a divalent metal cation cofactor.

Reactions among these elements
1. Dihydroxyacetone phosphate + NADH => Glycerol 3-phosphate + NAD; enzyme: Glycerol-3-phosphate dehydrogenase [NAD(+)], cytoplasmic (GPD1)
2. Isotetradecanoyl-CoA + Glycerol 3-phosphate => Coenzyme A + LysoPA(i-14:0/0:0); enzyme: Glycerol-3-phosphate acyltransferase
3. LysoPA(i-14:0/0:0) + Isohexadecanoyl-CoA => PA(i-14:0/i-16:0) + Coenzyme A; enzyme: 1-Acyl-sn-glycerol-3-phosphate acyltransferase epsilon
4. Cytidine triphosphate + PA(i-14:0/i-16:0) => Pyrophosphate + CDP-DG(i-14:0/i-16:0); enzyme: Phosphatidate cytidylyltransferase 2
5. CDP-DG(i-14:0/i-16:0) + Glycerol 3-phosphate => PGP(i-14:0/i-16:0) + Cytidine monophosphate; enzyme: CDP-diacylglycerol--glycerol-3-phosphate 3-phosphatidyltransferase, mitochondrial

Proteins
Glycerol-3-phosphate dehydrogenase [NAD(+)], cytoplasmic (GPD1, Q5EA88); Glycerol-3-phosphate dehydrogenase [NAD(+)], cytoplasmic (GPD1, Q2HJE6); Phosphatidate cytidylyltransferase 2 (CDS2, A0JNC1); CDP-diacylglycerol--glycerol-3-phosphate 3-phosphatidyltransferase, mitochondrial (PGS1, Q2KJ28); Glycerol-3-phosphate acyltransferase; 1-Acyl-sn-glycerol-3-phosphate acyltransferase epsilon; Phosphatidylglycerophosphatase and protein-tyrosine phosphatase 1; Cardiolipin synthase

Genes in the diagram
GPAM, AGPAT4, PTPMT1, CRLS1

Metabolites
CDP-DG(i-14:0/i-16:0); Coenzyme A; Cytidine monophosphate; Cytidine triphosphate; Dihydroxyacetone phosphate; Glycerol 3-phosphate; Hydrogen Ion; Isohexadecanoyl-CoA; Isotetradecanoyl-CoA; LysoPA(i-14:0/0:0); NAD; NADH; PA(i-14:0/i-16:0); PG(16:0/16:0); PGP(i-14:0/i-16:0); Phosphate; Pyrophosphate; Water

References
PMID 16305752, PMID 16276094, PMID 19393038